Alanine, aspartate and glutamate metabolism in Alistipes ihumii AP11
Subsystem of . (ModelSEED/MicrobiomeNotebooks), a genome-scale metabolic model of Alistipes ihumii AP11. It holds 15 reactions and 23 genes.
The model file names no subsystems; reactions are grouped by the subsystem or pathway that their identifiers have in BiGG, VMH, KEGG or MetaCyc, so a group may be only a fragment of its pathway.

1. Carbon-dioxide:ammonia ligase (ADP-forming,carbamate-phosphorylating) (rxn00113_c0), EC 6.3.4.16, 6.3.4.16-
   H2O + 2 ATP + CO2 + NH3 => 2 ADP + Phosphate + 3 H+ + Carbamoylphosphate  (cytosol)
   Genes: BCGFLB_01610

2. L-Aspartic acid:oxygen oxidoreductase (deaminating) (rxn00262_c0), EC 1.4.3.16, 1.4.3.2
   H2O + O2 + L-Aspartate => NH3 + H2O2 + Oxaloacetate  (cytosol)
   Genes: BCGFLB_03605

3. L-Aspartate:2-oxoglutarate aminotransferase (rxn00260_c0), EC 2.6.1.1
   2-Oxoglutarate + L-Aspartate <=> L-Glutamate + Oxaloacetate  (cytosol)
   Genes: BCGFLB_00025 or BCGFLB_06440 or BCGFLB_00025

4. L-Alanine:2-oxoglutarate aminotransferase (rxn00191_c0), EC 2.6.1.2
   2-Oxoglutarate + L-Alanine <=> Pyruvate + L-Glutamate  (cytosol)
   Genes: BCGFLB_06440

5. L-Glutamate:ammonia ligase (ADP-forming) (rxn00187_c0), EC 6.3.1.2
   ATP + NH3 + L-Glutamate => ADP + Phosphate + L-Glutamine + H+  (cytosol)
   Genes: BCGFLB_02690 or BCGFLB_08900 or BCGFLB_02690

6. L-Glutamine amidohydrolase (rxn00189_c0), EC 3.5.1.2, 3.5.1.38, 6.3.5.4
   H2O + L-Glutamine => NH3 + L-Glutamate  (cytosol)
   Genes: BCGFLB_09970 and (BCGFLB_01465 or BCGFLB_04140) and BCGFLB_09965 and BCGFLB_01810

7. L-Glutamate:NADP+ oxidoreductase (deaminating) (rxn00184_c0), EC 1.4.1.3, 1.4.1.4
   H2O + NADP + L-Glutamate <=> NADPH + NH3 + 2-Oxoglutarate + H+  (cytosol)
   Genes: BCGFLB_09195 or BCGFLB_10700 or BCGFLB_06310 or BCGFLB_06935 or BCGFLB_08905

8. L-Glutamate:NADP+ oxidoreductase (transaminating) (rxn00085_c0), EC 1.4.1.13
   NADP + 2 L-Glutamate <=> NADPH + 2-Oxoglutarate + L-Glutamine + H+  (cytosol)
   Genes: BCGFLB_06310 or BCGFLB_06935 or BCGFLB_08905

9. L-glutamine:D-fructose-6-phosphate isomerase (deaminating) (rxn00555_c0), EC 2.6.1.16
   L-Glutamine + D-fructose-6-phosphate => L-Glutamate + D-Glucosamine phosphate  (cytosol)

10. L-glutamate 1-carboxy-lyase (4-aminobutanoate-forming) (rxn00194_c0), EC 4.1.1.15
   L-Glutamate + H+ => CO2 + GABA  (cytosol)
   Genes: BCGFLB_01820

11. 2-(Nomega-L-arginino)succinate arginine-lyase (fumarate-forming) (rxn00802_c0), EC 4.3.2.1
   L-Argininosuccinate <=> L-Arginine + Fumarate  (cytosol)
   Genes: BCGFLB_11595

12. L-Aspartate ammonia-lyase (rxn00347_c0), EC 3.5.1.38, 4.3.1.1
   L-Aspartate <=> NH3 + Fumarate  (cytosol)
   Genes: BCGFLB_00770

13. L-Aspartate:ammonia ligase (AMP-forming) (rxn00340_c0), EC 6.3.1.1, 6.3.5.4
   ATP + NH3 + L-Aspartate => PPi + AMP + 2 H+ + L-Asparagine  (cytosol)
   Genes: BCGFLB_07155 or BCGFLB_08895

14. L-Asparagine amidohydrolase (rxn00342_c0), EC 3.5.1.1, 3.5.1.38
   H2O + L-Asparagine => NH3 + L-Aspartate  (cytosol)
   Genes: BCGFLB_06785

15. L-Citrulline:L-aspartate ligase (AMP-forming) (rxn01434_c0), EC 6.3.4.5
   ATP + L-Aspartate + Citrulline => PPi + AMP + 2 H+ + L-Argininosuccinate  (cytosol)
   Genes: BCGFLB_04075

Genes: BCGFLB_03605, BCGFLB_06440, BCGFLB_11595, BCGFLB_07155, BCGFLB_08895, BCGFLB_02690, BCGFLB_08900, BCGFLB_01610, BCGFLB_09970, BCGFLB_01465, BCGFLB_04140, BCGFLB_09965, BCGFLB_01810, BCGFLB_09195, BCGFLB_10700, BCGFLB_06310, BCGFLB_06935, BCGFLB_08905, BCGFLB_00025, BCGFLB_01820, BCGFLB_04075, BCGFLB_06785, BCGFLB_00770